One subsystem of Recon3D_copy (cdanielmachado/fluxbound), a genome-scale metabolic model of Homo sapiens: 9 reactions and 100 genes (part 58 of 92).
The model file names no subsystems; reactions are grouped by the subsystem or pathway that their identifiers have in BiGG, VMH, KEGG or MetaCyc, so a group may be only a fragment of its pathway.

(continued) ATP5PF and ATP5PO and ATP5MF) or (ATP5PD and ATP5MG and ATP5MGL and DMAC2L and NSF and ATP5F1A and ATP5F1B and ATP5F1C and ATP5F1D and ATP5F1E and ATP5PB and ATP5MC3 and ATP5ME and ATP5PF and ATP5PO and ATP5MF) or (ATP5PD and ATP5MG and ATP5MGL and DMAC2L and NSF and ATP5F1A and ATP5F1B and ATP5F1C and ATP5F1D and ATP5F1E and ATP5PB and ATP5MC3 and ATP5ME and ATP5PF and ATP5PO and ATP5MF) or (ATP5PD and ATP5MG and ATP5MGL and DMAC2L and NSF and ATP5F1A and ATP5F1B and ATP5F1C and ATP5F1D and ATP5F1E and ATP5PB and ATP5MC3 and ATP5ME and ATP5PF and ATP5PO and ATP5MF) or (ATP5PD and ATP5MG and ATP5MGL and DMAC2L and NSF and ATP5F1A and ATP5F1B and ATP5F1C and ATP5F1D and ATP5F1E and ATP5PB and ATP5MC3 and ATP5ME and ATP5PF and ATP5PO and ATP5MF) or (ATP5PD and ATP5MG and ATP5MGL and DMAC2L and NSF and ATP5F1A and ATP5F1B and ATP5F1C and ATP5F1D and ATP5F1E and ATP5PB and ATP5MC3 and ATP5ME and ATP5PF and ATP5PO and ATP5MF) or (ATP5PD and ATP5MG and ATP5MGL and DMAC2L and NSF and ATP5F1A and ATP5F1B and ATP5F1C and ATP5F1D and ATP5F1E and ATP5PB and ATP5MC3 and ATP5ME and ATP5PF and ATP5PO and ATP5MF) or (ATP5PD and ATP5MG and ATP5MGL and DMAC2L and NSF and ATP5F1A and ATP5F1B and ATP5F1C and ATP5F1D and ATP5F1E and ATP5PB and ATP5MC3 and ATP5ME and ATP5PF and ATP5PO and ATP5MF) or (ATP5PD and ATP5MG and ATP5MGL and DMAC2L and NSF and ATP5F1A and ATP5F1B and ATP5F1C and ATP5F1D and ATP5F1E and ATP5PB and ATP5MC3 and ATP5ME and ATP5PF and ATP5PO and ATP5MF) or (ATP5PD and ATP5MG and ATP5MGL and DMAC2L and NSF and ATP5F1A and ATP5F1B and ATP5F1C and ATP5F1D and ATP5F1E and ATP5PB and ATP5MC1 and ATP5ME and ATP5PF and ATP5PO and ATP5MF) or (ATP5PD and ATP5MG and ATP5MGL and DMAC2L and NSF and ATP5F1A and ATP5F1B and ATP5F1C and ATP5F1D and ATP5F1E and ATP5PB and ATP5MC1 and ATP5ME and ATP5PF and ATP5PO and ATP5MF) or (ATP5PD and ATP5MG and ATP5MGL and DMAC2L and NSF and ATP5F1A and ATP5F1B and ATP5F1C and ATP5F1D and ATP5F1E and ATP5PB and ATP5MC1 and ATP5ME and ATP5PF and ATP5PO and ATP5MF) or (ATP5PD and ATP5MG and ATP5MGL and DMAC2L and NSF and ATP5F1A and ATP5F1B and ATP5F1C and ATP5F1D and ATP5F1E and ATP5PB and ATP5MC1 and ATP5ME and ATP5PF and ATP5PO and ATP5MF) or (ATP5PD and ATP5MG and ATP5MGL and DMAC2L and NSF and ATP5F1A and ATP5F1B and ATP5F1C and ATP5F1D and ATP5F1E and ATP5PB and ATP5MC1 and ATP5ME and ATP5PF and ATP5PO and ATP5MF) or (ATP5PD and ATP5MG and ATP5MGL and DMAC2L and NSF and ATP5F1A and ATP5F1B and ATP5F1C and ATP5F1D and ATP5F1E and ATP5PB and ATP5MC1 and ATP5ME and ATP5PF and ATP5PO and ATP5MF) or (ATP5PD and ATP5MG and ATP5MGL and DMAC2L and NSF and ATP5F1A and ATP5F1B and ATP5F1C and ATP5F1D and ATP5F1E and ATP5PB and ATP5MC1 and ATP5ME and ATP5PF and ATP5PO and ATP5MF) or (ATP5PD and ATP5MG and ATP5MGL and DMAC2L and NSF and ATP5F1A and ATP5F1B and ATP5F1C and ATP5F1D and ATP5F1E and ATP5PB and ATP5MC1 and ATP5ME and ATP5PF and ATP5PO and ATP5MF) or (ATP5PD and ATP5MG and ATP5MGL and DMAC2L and NSF and ATP5F1A and ATP5F1B and ATP5F1C and ATP5F1D and ATP5F1E and ATP5PB and ATP5MC1 and ATP5ME and ATP5PF and ATP5PO and ATP5MF) or (ATP5PD and ATP5MG and ATP5MGL and DMAC2L and NSF and ATP5F1A and ATP5F1B and ATP5F1C and ATP5F1D and ATP5F1E and ATP5PB and ATP5MC1 and ATP5ME and ATP5PF and ATP5PO and ATP5MF) or (ATP5PD and ATP5MG and ATP5MGL and DMAC2L and NSF and ATP5F1A and ATP5F1B and ATP5F1C and ATP5F1D and ATP5F1E and ATP5PB and ATP5MC1 and ATP5ME and ATP5PF and ATP5PO and ATP5MF) or (ATP5PD and ATP5MG and ATP5MGL and DMAC2L and NSF and ATP5F1A and ATP5F1B and ATP5F1C and ATP5F1D and ATP5F1E and ATP5PB and ATP5MC1 and ATP5ME and ATP5PF and ATP5PO and ATP5MF) or (ATP5PD and ATP5MG and ATP5MGL and DMAC2L and NSF and ATP5F1A and ATP5F1B and ATP5F1C and ATP5F1D and ATP5F1E and ATP5PB and ATP5MC1 and ATP5ME and ATP5PF and ATP5PO and ATP5MF) or (ATP5PD and ATP5MG and ATP5MGL and DMAC2L and NSF and ATP5F1A and ATP5F1B and ATP5F1C and ATP5F1D and ATP5F1E and ATP5PB and ATP5MC1 and ATP5ME and ATP5PF and ATP5PO and ATP5MF) or (ATP5PD and ATP5MG and ATP5MGL and DMAC2L and NSF and ATP5F1A and ATP5F1B and ATP5F1C and ATP5F1D and ATP5F1E and ATP5PB and ATP5MC1 and ATP5ME and ATP5PF and ATP5PO and ATP5MF) or (ATP5PD and ATP5MG and ATP5MGL and DMAC2L and NSF and ATP5F1A and ATP5F1B and ATP5F1C and ATP5F1D and ATP5F1E and ATP5PB and ATP5MC1 and ATP5ME and ATP5PF and ATP5PO and ATP5MF) or (ATP5PD and ATP5MG and ATP5MGL and DMAC2L and NSF and ATP5F1A and ATP5F1B and ATP5F1C and ATP5F1D and ATP5F1E and ATP5PB and ATP5MC1 and ATP5ME and ATP5PF and ATP5PO and ATP5MF) or (ATP5PD and ATP5MG and ATP5MGL and DMAC2L and NSF and ATP5F1A and ATP5F1B and ATP5F1C and ATP5F1D and ATP5F1E and ATP5PB and ATP5MC1 and ATP5ME and ATP5PF and ATP5PO and ATP5MF) or (ATP5PD and ATP5MG and ATP5MGL and DMAC2L and NSF and ATP5F1A and ATP5F1B and ATP5F1C and ATP5F1D and ATP5F1E and ATP5PB and ATP5MC1 and ATP5ME and ATP5PF and ATP5PO and ATP5MF) or (ATP5PD and ATP5MG and ATP5MGL and DMAC2L and NSF and ATP5F1A and ATP5F1B and ATP5F1C and ATP5F1D and ATP5F1E and ATP5PB and ATP5MC1 and ATP5ME and ATP5PF and ATP5PO and ATP5MF) or (ATP5PD and ATP5MG and ATP5MGL and DMAC2L and NSF and ATP5F1A and ATP5F1B and ATP5F1C and ATP5F1D and ATP5F1E and ATP5PB and ATP5MC1 and ATP5ME and ATP5PF and ATP5PO and ATP5MF) or (ATP5PD and ATP5MG and ATP5MGL and DMAC2L and NSF and ATP5F1A and ATP5F1B and ATP5F1C and ATP5F1D and ATP5F1E and ATP5PB and ATP5MC1 and ATP5ME and ATP5PF and ATP5PO and ATP5MF) or (ATP5PD and ATP5MG and ATP5MGL and DMAC2L and NSF and ATP5F1A and ATP5F1B and ATP5F1C and ATP5F1D and ATP5F1E and ATP5PB and ATP5MC1 and ATP5ME and ATP5PF and ATP5PO and ATP5MF) or (ATP5PD and ATP5MG and ATP5MGL and DMAC2L and NSF and ATP5F1A and ATP5F1B and ATP5F1C and ATP5F1D and ATP5F1E and ATP5PB and ATP5MC1 and ATP5ME and ATP5PF and ATP5PO and ATP5MF) or (ATP5PD and ATP5MG and ATP5MGL and DMAC2L and NSF and ATP5F1A and ATP5F1B and ATP5F1C and ATP5F1D and ATP5F1E and ATP5PB and ATP5MC1 and ATP5ME and ATP5PF and ATP5PO and ATP5MF) or (ATP5PD and ATP5MG and ATP5MGL and DMAC2L and NSF and ATP5F1A and ATP5F1B and ATP5F1C and ATP5F1D and ATP5F1E and ATP5PB and ATP5MC1 and ATP5ME and ATP5PF and ATP5PO and ATP5MF) or (ATP5PD and ATP5MG and ATP5MGL and DMAC2L and NSF and ATP5F1A and ATP5F1B and ATP5F1C and ATP5F1D and ATP5F1E and ATP5PB and ATP5MC1 and ATP5ME and ATP5PF and ATP5PO and ATP5MF) or (ATP5PD and ATP5MG and ATP5MGL and DMAC2L and NSF and ATP5F1A and ATP5F1B and ATP5F1C and ATP5F1D and ATP5F1E and ATP5PB and ATP5MC1 and ATP5ME and ATP5PF and ATP5PO and ATP5MF) or (ATP5PD and ATP5MG and ATP5MGL and DMAC2L and NSF and ATP5F1A and ATP5F1B and ATP5F1C and ATP5F1D and ATP5F1E and ATP5PB and ATP5MC1 and ATP5ME and ATP5PF and ATP5PO and ATP5MF) or (ATP5PD and ATP5MG and ATP5MGL and DMAC2L and NSF and ATP5F1A and ATP5F1B and ATP5F1C and ATP5F1D and ATP5F1E and ATP5PB and ATP5MC1 and ATP5ME and ATP5PF and ATP5PO and ATP5MF) or (ATP5PD and ATP5MG and ATP5MGL and DMAC2L and NSF and ATP5F1A and ATP5F1B and ATP5F1C and ATP5F1D and ATP5F1E and ATP5PB and ATP5MC2 and ATP5ME and ATP5PF and ATP5PO and ATP5MF) or (ATP5PD and ATP5MG and ATP5MGL and DMAC2L and NSF and ATP5F1A and ATP5F1B and ATP5F1C and ATP5F1D and ATP5F1E and ATP5PB and ATP5MC2 and ATP5ME and ATP5PF and ATP5PO and ATP5MF) or (ATP5PD and ATP5MG and ATP5MGL and DMAC2L and NSF and ATP5F1A and ATP5F1B and ATP5F1C and ATP5F1D and ATP5F1E and ATP5PB and ATP5MC2 and ATP5ME and ATP5PF and ATP5PO and ATP5MF) or (ATP5PD and ATP5MG and ATP5MGL and DMAC2L and NSF and ATP5F1A and ATP5F1B and ATP5F1C and ATP5F1D and ATP5F1E and ATP5PB and ATP5MC2 and ATP5ME and ATP5PF and ATP5PO and ATP5MF) or (ATP5PD and ATP5MG and ATP5MGL and DMAC2L and NSF and ATP5F1A and ATP5F1B and ATP5F1C and ATP5F1D and ATP5F1E and ATP5PB and ATP5MC2 and ATP5ME and ATP5PF and ATP5PO and ATP5MF) or (ATP5PD and ATP5MG and ATP5MGL and DMAC2L and NSF and ATP5F1A and ATP5F1B and ATP5F1C and ATP5F1D and ATP5F1E and ATP5PB and ATP5MC2 and ATP5ME and ATP5PF and ATP5PO and ATP5MF) or (ATP5PD and ATP5MG and ATP5MGL and DMAC2L and NSF and ATP5F1A and ATP5F1B and ATP5F1C and ATP5F1D and ATP5F1E and ATP5PB and ATP5MC2 and ATP5ME and ATP5PF and ATP5PO and ATP5MF) or (ATP5PD and ATP5MG and ATP5MGL and DMAC2L and NSF and ATP5F1A and ATP5F1B and ATP5F1C and ATP5F1D and ATP5F1E and ATP5PB and ATP5MC2 and ATP5ME and ATP5PF and ATP5PO and ATP5MF) or (ATP5PD and ATP5MG and ATP5MGL and DMAC2L and NSF and ATP5F1A and ATP5F1B and ATP5F1C and ATP5F1D and ATP5F1E and ATP5PB and ATP5MC2 and ATP5ME and ATP5PF and ATP5PO and ATP5MF) or (ATP5PD and ATP5MG and ATP5MGL and DMAC2L and NSF and ATP5F1A and ATP5F1B and ATP5F1C and ATP5F1D and ATP5F1E and ATP5PB and ATP5MC2 and ATP5ME and ATP5PF and ATP5PO and ATP5MF) or (ATP5PD and ATP5MG and ATP5MGL and DMAC2L and NSF and ATP5F1A and ATP5F1B and ATP5F1C and ATP5F1D and ATP5F1E and ATP5PB and ATP5MC2 and ATP5ME and ATP5PF and ATP5PO and ATP5MF) or (ATP5PD and ATP5MG and ATP5MGL and DMAC2L and NSF and ATP5F1A and ATP5F1B and ATP5F1C and ATP5F1D and ATP5F1E and ATP5PB and ATP5MC2 and ATP5ME and ATP5PF and ATP5PO and ATP5MF) or (ATP5PD and ATP5MG and ATP5MGL and DMAC2L and NSF and ATP5F1A and ATP5F1B and ATP5F1C and ATP5F1D and ATP5F1E and ATP5PB and ATP5MC2 and ATP5ME and ATP5PF and ATP5PO and ATP5MF) or (ATP5PD and ATP5MG and ATP5MGL and DMAC2L and NSF and ATP5F1A and ATP5F1B and ATP5F1C and ATP5F1D and ATP5F1E and ATP5PB and ATP5MC2 and ATP5ME and ATP5PF and ATP5PO and ATP5MF) or (ATP5PD and ATP5MG and ATP5MGL and DMAC2L and NSF and ATP5F1A and ATP5F1B and ATP5F1C and ATP5F1D and ATP5F1E and ATP5PB and ATP5MC2 and ATP5ME and ATP5PF and ATP5PO and ATP5MF) or (ATP5PD and ATP5MG and ATP5MGL and DMAC2L and NSF and ATP5F1A and ATP5F1B and ATP5F1C and ATP5F1D and ATP5F1E and ATP5PB and ATP5MC2 and ATP5ME and ATP5PF and ATP5PO and ATP5MF) or (ATP5PD and ATP5MG and ATP5MGL and DMAC2L and NSF and ATP5F1A and ATP5F1B and ATP5F1C and ATP5F1D and ATP5F1E and ATP5PB and ATP5MC2 and ATP5ME and ATP5PF and ATP5PO and ATP5MF) or (ATP5PD and ATP5MG and ATP5MGL and DMAC2L and NSF and ATP5F1A and ATP5F1B and ATP5F1C and ATP5F1D and ATP5F1E and ATP5PB and ATP5MC2 and ATP5ME and ATP5PF and ATP5PO and ATP5MF) or (ATP5PD and ATP5MG and ATP5MGL and DMAC2L and NSF and ATP5F1A and ATP5F1B and ATP5F1C and ATP5F1D and ATP5F1E and ATP5PB and ATP5MC2 and ATP5ME and ATP5PF and ATP5PO and ATP5MF) or (ATP5PD and ATP5MG and ATP5MGL and DMAC2L and NSF and ATP5F1A and ATP5F1B and ATP5F1C and ATP5F1D and ATP5F1E and ATP5PB and ATP5MC2 and ATP5ME and ATP5PF and ATP5PO and ATP5MF) or (ATP5PD and ATP5MG and ATP5MGL and DMAC2L and NSF and ATP5F1A and ATP5F1B and ATP5F1C and ATP5F1D and ATP5F1E and ATP5PB and ATP5MC2 and ATP5ME and ATP5PF and ATP5PO and ATP5MF) or (ATP5PD and ATP5MG and ATP5MGL and DMAC2L and NSF and ATP5F1A and ATP5F1B and ATP5F1C and ATP5F1D and ATP5F1E and ATP5PB and ATP5MC2 and ATP5ME and ATP5PF and ATP5PO and ATP5MF) or (ATP5PD and ATP5MG and ATP5MGL and DMAC2L and NSF and ATP5F1A and ATP5F1B and ATP5F1C and ATP5F1D and ATP5F1E and ATP5PB and ATP5MC2 and ATP5ME and ATP5PF and ATP5PO and ATP5MF) or (ATP5PD and ATP5MG and ATP5MGL and DMAC2L and NSF and ATP5F1A and ATP5F1B and ATP5F1C and ATP5F1D and ATP5F1E and ATP5PB and ATP5MC2 and ATP5ME and ATP5PF and ATP5PO and ATP5MF) or (ATP5PD and ATP5MG and ATP5MGL and DMAC2L and NSF and ATP5F1A and ATP5F1B and ATP5F1C and ATP5F1D and ATP5F1E and ATP5PB and ATP5MC2 and ATP5ME and ATP5PF and ATP5PO and ATP5MF) or (ATP5PD and ATP5MG and ATP5MGL and DMAC2L and NSF and ATP5F1A and ATP5F1B and ATP5F1C and ATP5F1D and ATP5F1E and ATP5PB and ATP5MC2 and ATP5ME and ATP5PF and ATP5PO and ATP5MF) or (ATP5PD and ATP5MG and ATP5MGL and DMAC2L and NSF and ATP5F1A and ATP5F1B and ATP5F1C and ATP5F1D and ATP5F1E and ATP5PB and ATP5MC2 and ATP5ME and ATP5PF and ATP5PO and ATP5MF) or (ATP5PD and ATP5MG and ATP5MGL and DMAC2L and NSF and ATP5F1A and ATP5F1B and ATP5F1C and ATP5F1D and ATP5F1E and ATP5PB and ATP5MC2 and ATP5ME and ATP5PF and ATP5PO and ATP5MF) or (ATP5PD and ATP5MG and ATP5MGL and DMAC2L and NSF and ATP5F1A and ATP5F1B and ATP5F1C and ATP5F1D and ATP5F1E and ATP5PB and ATP5MC2 and ATP5ME and ATP5PF and ATP5PO and ATP5MF) or (ATP5PD and ATP5MG and ATP5MGL and DMAC2L and NSF and ATP5F1A and ATP5F1B and ATP5F1C and ATP5F1D and ATP5F1E and ATP5PB and ATP5MC2 and ATP5ME and ATP5PF and ATP5PO and ATP5MF) or (ATP5PD and ATP5MG and ATP5MGL and DMAC2L and NSF and ATP5F1A and ATP5F1B and ATP5F1C and ATP5F1D and ATP5F1E and ATP5PB and ATP5MC3 and ATP5ME and ATP5PF and ATP5PO and ATP5MF) or (ATP5PD and ATP5MG and ATP5MGL and DMAC2L and NSF and ATP5F1A and ATP5F1B and ATP5F1C and ATP5F1D and ATP5F1E and ATP5PB and ATP5MC3 and ATP5ME and ATP5PF and ATP5PO and ATP5MF) or (ATP5PD and ATP5MG and ATP5MGL and DMAC2L and NSF and ATP5F1A and ATP5F1B and ATP5F1C and ATP5F1D and ATP5F1E and ATP5PB and ATP5MC3 and ATP5ME and ATP5PF and ATP5PO and ATP5MF) or (ATP5PD and ATP5MG and ATP5MGL and DMAC2L and NSF and ATP5F1A and ATP5F1B and ATP5F1C and ATP5F1D and ATP5F1E and ATP5PB and ATP5MC3 and ATP5ME and ATP5PF and ATP5PO and ATP5MF) or (ATP5PD and ATP5MG and ATP5MGL and DMAC2L and NSF and ATP5F1A and ATP5F1B and ATP5F1C and ATP5F1D and ATP5F1E and ATP5PB and ATP5MC3 and ATP5ME and ATP5PF and ATP5PO and ATP5MF) or (ATP5PD and ATP5MG and ATP5MGL and DMAC2L and NSF and ATP5F1A and ATP5F1B and ATP5F1C and ATP5F1D and ATP5F1E and ATP5PB and ATP5MC3 and ATP5ME and ATP5PF and ATP5PO and ATP5MF) or (ATP5PD and ATP5MG and ATP5MGL and DMAC2L and NSF and ATP5F1A and ATP5F1B and ATP5F1C and ATP5F1D and ATP5F1E and ATP5PB and ATP5MC3 and ATP5ME and ATP5PF and ATP5PO and ATP5MF) or (ATP5PD and ATP5MG and ATP5MGL and DMAC2L and NSF and ATP5F1A and ATP5F1B and ATP5F1C and ATP5F1D and ATP5F1E and ATP5PB and ATP5MC3 and ATP5ME and ATP5PF and ATP5PO and ATP5MF) or (ATP5PD and ATP5MG and ATP5MGL and DMAC2L and NSF and ATP5F1A and ATP5F1B and ATP5F1C and ATP5F1D and ATP5F1E and ATP5PB and ATP5MC3 and ATP5ME and ATP5PF and ATP5PO and ATP5MF) or (ATP5PD and ATP5MG and ATP5MGL and DMAC2L and NSF and ATP5F1A and ATP5F1B and ATP5F1C and ATP5F1D and ATP5F1E and ATP5PB and ATP5MC3 and ATP5ME and ATP5PF and ATP5PO and ATP5MF) or (ATP5PD and ATP5MG and ATP5MGL and DMAC2L and NSF and ATP5F1A and ATP5F1B and ATP5F1C and ATP5F1D and ATP5F1E and ATP5PB and ATP5MC3 and ATP5ME and ATP5PF and ATP5PO and ATP5MF) or (ATP5PD and ATP5MG and ATP5MGL and DMAC2L and NSF and ATP5F1A and ATP5F1B and ATP5F1C and ATP5F1D and ATP5F1E and ATP5PB and ATP5MC3 and ATP5ME and ATP5PF and ATP5PO and ATP5MF) or (ATP5PD and ATP5MG and ATP5MGL and DMAC2L and NSF and ATP5F1A and ATP5F1B and ATP5F1C and ATP5F1D and ATP5F1E and ATP5PB and ATP5MC3 and ATP5ME and ATP5PF and ATP5PO and ATP5MF) or (ATP5PD and ATP5MG and ATP5MGL and DMAC2L and NSF and ATP5F1A and ATP5F1B and ATP5F1C and ATP5F1D and ATP5F1E and ATP5PB and ATP5MC3 and ATP5ME and ATP5PF and ATP5PO and ATP5MF) or (ATP5PD and ATP5MG and ATP5MGL and DMAC2L and NSF and ATP5F1A and ATP5F1B and ATP5F1C and ATP5F1D and ATP5F1E and ATP5PB and ATP5MC3 and ATP5ME and ATP5PF and ATP5PO and ATP5MF) or (ATP5PD and ATP5MG and ATP5MGL and DMAC2L and NSF and ATP5F1A and ATP5F1B and ATP5F1C and ATP5F1D and ATP5F1E and ATP5PB and ATP5MC3 and ATP5ME and ATP5PF and ATP5PO and ATP5MF) or (ATP5PD and ATP5MG and ATP5MGL and DMAC2L and NSF and ATP5F1A and ATP5F1B and ATP5F1C and ATP5F1D and ATP5F1E and ATP5PB and ATP5MC3 and ATP5ME and ATP5PF and ATP5PO and ATP5MF) or (ATP5PD and ATP5MG and ATP5MGL and DMAC2L and NSF and ATP5F1A and ATP5F1B and ATP5F1C and ATP5F1D and ATP5F1E and ATP5PB and ATP5MC3 and ATP5ME and ATP5PF and ATP5PO and ATP5MF) or (ATP5PD and ATP5MG and ATP5MGL and DMAC2L and NSF and ATP5F1A and ATP5F1B and ATP5F1C and ATP5F1D and ATP5F1E and ATP5PB and ATP5MC3 and ATP5ME and ATP5PF and ATP5PO and ATP5MF) or (ATP5PD and ATP5MG and ATP5MGL and DMAC2L and NSF and ATP5F1A and ATP5F1B and ATP5F1C and ATP5F1D and ATP5F1E and ATP5PB and ATP5MC3 and ATP5ME and ATP5PF and ATP5PO and ATP5MF) or (ATP5PD and ATP5MG and ATP5MGL and DMAC2L and NSF and ATP5F1A and ATP5F1B and ATP5F1C and ATP5F1D and ATP5F1E and ATP5PB and ATP5MC3 and ATP5ME and ATP5PF and ATP5PO and ATP5MF) or (ATP5PD and ATP5MG and ATP5MGL and DMAC2L and NSF and ATP5F1A and ATP5F1B and ATP5F1C and ATP5F1D and ATP5F1E and ATP5PB and ATP5MC3 and ATP5ME and ATP5PF and ATP5PO and ATP5MF) or (ATP5PD and ATP5MG and ATP5MGL and DMAC2L and NSF and ATP5F1A and ATP5F1B and ATP5F1C and ATP5F1D and ATP5F1E and ATP5PB and ATP5MC3 and ATP5ME and ATP5PF and ATP5PO and ATP5MF) or (ATP5PD and ATP5MG and ATP5MGL and DMAC2L and NSF and ATP5F1A and ATP5F1B and ATP5F1C and ATP5F1D and ATP5F1E and ATP5PB and ATP5MC3 and ATP5ME and ATP5PF and ATP5PO and ATP5MF) or (ATP5PD and ATP5MG and ATP5MGL and DMAC2L and NSF and ATP5F1A and ATP5F1B and ATP5F1C and ATP5F1D and ATP5F1E and ATP5PB and ATP5MC3 and ATP5ME and ATP5PF and ATP5PO and ATP5MF) or (ATP5PD and ATP5MG and ATP5MGL and DMAC2L and NSF and ATP5F1A and ATP5F1B and ATP5F1C and ATP5F1D and ATP5F1E and ATP5PB and ATP5MC3 and ATP5ME and ATP5PF and ATP5PO and ATP5MF) or (ATP5PD and ATP5MG and ATP5MGL and DMAC2L and NSF and ATP5F1A and ATP5F1B and ATP5F1C and ATP5F1D and ATP5F1E and ATP5PB and ATP5MC3 and ATP5ME and ATP5PF and ATP5PO and ATP5MF) or (ATP5PD and ATP5MG and ATP5MGL and DMAC2L and NSF and ATP5F1A and ATP5F1B and ATP5F1C and ATP5F1D and ATP5F1E and ATP5PB and ATP5MC3 and ATP5ME and ATP5PF and ATP5PO and ATP5MF) or (ATP5PD and ATP5MG and ATP5MGL and DMAC2L and NSF and ATP5F1A and ATP5F1B and ATP5F1C and ATP5F1D and ATP5F1E and ATP5PB and ATP5MC3 and ATP5ME and ATP5PF and ATP5PO and ATP5MF) or (ATP5PD and ATP5MG and ATP5MGL and DMAC2L and NSF and ATP5F1A and ATP5F1B and ATP5F1C and ATP5F1D and ATP5F1E and ATP5PB and ATP5MC3 and ATP5ME and ATP5PF and ATP5PO and ATP5MF) or (ATP5PD and ATP5MG and ATP5MGL and DMAC2L and NSF and ATP5F1A and ATP5F1B and ATP5F1C and ATP5F1D and ATP5F1E and ATP5PB and ATP5MC3 and ATP5ME and ATP5PF and ATP5PO and ATP5MF) or (ATP5PD and ATP5MG and ATP5MGL and DMAC2L and NSF and ATP5F1A and ATP5F1B and ATP5F1C and ATP5F1D and ATP5F1E and ATP5PB and ATP5MC3 and ATP5ME and ATP5PF and ATP5PO and ATP5MF) or (ATP5PD and ATP5MG and ATP5MGL and DMAC2L and NSF and ATP5F1A and ATP5F1B and ATP5F1C and ATP5F1D and ATP5F1E and ATP5PB and ATP5MC3 and ATP5ME and ATP5PF and ATP5PO and ATP5MF) or (ATP5PD and ATP5MG and ATP5MGL and DMAC2L and NSF and ATP5F1A and ATP5F1B and ATP5F1C and ATP5F1D and ATP5F1E and ATP5PB and ATP5MC3 and ATP5ME and ATP5PF and ATP5PO and ATP5MF) or (ATP5PD and ATP5MG and ATP5MGL and DMAC2L and NSF and ATP5F1A and ATP5F1B and ATP5F1C and ATP5F1D and ATP5F1E and ATP5PB and ATP5MC3 and ATP5ME and ATP5PF and ATP5PO and ATP5MF) or (ATP5PD and ATP5MG and ATP5MGL and DMAC2L and NSF and ATP5F1A and ATP5F1B and ATP5F1C and ATP5F1D and ATP5F1E and ATP5PB and ATP5MC3 and ATP5ME and ATP5PF and ATP5PO and ATP5MF) or (ATP5PD and ATP5MG and ATP5MGL and DMAC2L and NSF and ATP5F1A and ATP5F1B and ATP5F1C and ATP5F1D and ATP5F1E and ATP5PB and ATP5MC3 and ATP5ME and ATP5PF and ATP5PO and ATP5MF) or (ATP5PD and ATP5MG and ATP5MGL and DMAC2L and NSF and ATP5F1A and ATP5F1B and ATP5F1C and ATP5F1D and ATP5F1E and ATP5PB and ATP5MC3 and ATP5ME and ATP5PF and ATP5PO and ATP5MF) or (ATP5PD and ATP5MG and ATP5MGL and DMAC2L and NSF and ATP5F1A and ATP5F1B and ATP5F1C and ATP5F1D and ATP5F1E and ATP5PB and ATP5MC3 and ATP5ME and ATP5PF and ATP5PO and ATP5MF) or (ATP5PD and ATP5MG and ATP5MGL and DMAC2L and NSF and ATP5F1A and ATP5F1B and ATP5F1C and ATP5F1D and ATP5F1E and ATP5PB and ATP5MC3 and ATP5ME and ATP5PF and ATP5PO and ATP5MF) or (ATP5PD and ATP5MG and ATP5MGL and DMAC2L and NSF and ATP5F1A and ATP5F1B and ATP5F1C and ATP5F1D and ATP5F1E and ATP5PB and ATP5MC3 and ATP5ME and ATP5PF and ATP5PO and ATP5MF) or (ATP5PD and ATP5MG and ATP5MGL and DMAC2L and NSF and ATP5F1A and ATP5F1B and ATP5F1C and ATP5F1D and ATP5F1E and ATP5PB and ATP5MC3 and ATP5ME and ATP5PF and ATP5PO and ATP5MF) or (ATP5PD and ATP5MG and ATP5MGL and DMAC2L and NSF and ATP5F1A and ATP5F1B and ATP5F1C and ATP5F1D and ATP5F1E and ATP5PB and ATP5MC3 and ATP5ME and ATP5PF and ATP5PO and ATP5MF) or (ATP5PD and ATP5MG and ATP5MGL and DMAC2L and NSF and ATP5F1A and ATP5F1B and ATP5F1C and ATP5F1D and ATP5F1E and ATP5PB and ATP5MC3 and ATP5ME and ATP5PF and ATP5PO and ATP5MF) or (ATP5PD and ATP5MG and ATP5MGL and DMAC2L and NSF and ATP5F1A and ATP5F1B and ATP5F1C and ATP5F1D and ATP5F1E and ATP5PB and ATP5MC3 and ATP5ME and ATP5PF and ATP5PO and ATP5MF) or (ATP5PD and ATP5MG and ATP5MGL and DMAC2L and NSF and ATP5F1A and ATP5F1B and ATP5F1C and ATP5F1D and ATP5F1E and ATP5PB and ATP5MC1 and ATP5ME and ATP5PF and ATP5PO and ATP5MF) or (ATP5PD and ATP5MG and ATP5MGL and DMAC2L and NSF and ATP5F1A and ATP5F1B and ATP5F1C and ATP5F1D and ATP5F1E and ATP5PB and ATP5MC1 and ATP5ME and ATP5PF and ATP5PO and ATP5MF) or (ATP5PD and ATP5MG and ATP5MGL and DMAC2L and NSF and ATP5F1A and ATP5F1B and ATP5F1C and ATP5F1D and ATP5F1E and ATP5PB and ATP5MC1 and ATP5ME and ATP5PF and ATP5PO and ATP5MF) or (ATP5PD and ATP5MG and ATP5MGL and DMAC2L and NSF and ATP5F1A and ATP5F1B and ATP5F1C and ATP5F1D and ATP5F1E and ATP5PB and ATP5MC1 and ATP5ME and ATP5PF and ATP5PO and ATP5MF) or (ATP5PD and ATP5MG and ATP5MGL and DMAC2L and NSF and ATP5F1A and ATP5F1B and ATP5F1C and ATP5F1D and ATP5F1E and ATP5PB and ATP5MC1 and ATP5ME and ATP5PF and ATP5PO and ATP5MF) or (ATP5PD and ATP5MG and ATP5MGL and DMAC2L and NSF and ATP5F1A and ATP5F1B and ATP5F1C and ATP5F1D and ATP5F1E and ATP5PB and ATP5MC1 and ATP5ME and ATP5PF and ATP5PO and ATP5MF) or (ATP5PD and ATP5MG and ATP5MGL and DMAC2L and NSF and ATP5F1A and ATP5F1B and ATP5F1C and ATP5F1D and ATP5F1E and ATP5PB and ATP5MC1 and ATP5ME and ATP5PF and ATP5PO and ATP5MF) or (ATP5PD and ATP5MG and ATP5MGL and DMAC2L and NSF and ATP5F1A and ATP5F1B and ATP5F1C and ATP5F1D and ATP5F1E and ATP5PB and ATP5MC1 and ATP5ME and ATP5PF and ATP5PO and ATP5MF) or (ATP5PD and ATP5MG and ATP5MGL and DMAC2L and NSF and ATP5F1A and ATP5F1B and ATP5F1C and ATP5F1D and ATP5F1E and ATP5PB and ATP5MC1 and ATP5ME and ATP5PF and ATP5PO and ATP5MF) or (ATP5PD and ATP5MG and ATP5MGL and DMAC2L and NSF and ATP5F1A and ATP5F1B and ATP5F1C and ATP5F1D and ATP5F1E and ATP5PB and ATP5MC1 and ATP5ME and ATP5PF and ATP5PO and ATP5MF) or (ATP5PD and ATP5MG and ATP5MGL and DMAC2L and NSF and ATP5F1A and ATP5F1B and ATP5F1C and ATP5F1D and ATP5F1E and ATP5PB and ATP5MC1 and ATP5ME and ATP5PF and ATP5PO and ATP5MF) or (ATP5PD and ATP5MG and ATP5MGL and DMAC2L and NSF and ATP5F1A and ATP5F1B and ATP5F1C and ATP5F1D and ATP5F1E and ATP5PB and ATP5MC1 and ATP5ME and ATP5PF and ATP5PO and ATP5MF) or (ATP5PD and ATP5MG and ATP5MGL and DMAC2L and NSF and ATP5F1A and ATP5F1B and ATP5F1C and ATP5F1D and ATP5F1E and ATP5PB and ATP5MC1 and ATP5ME and ATP5PF and ATP5PO and ATP5MF) or (ATP5PD and ATP5MG and ATP5MGL and DMAC2L and NSF and ATP5F1A and ATP5F1B and ATP5F1C and ATP5F1D and ATP5F1E and ATP5PB and ATP5MC1 and ATP5ME and ATP5PF and ATP5PO and ATP5MF) or (ATP5PD and ATP5MG and ATP5MGL and DMAC2L and NSF and ATP5F1A and ATP5F1B and ATP5F1C and ATP5F1D and ATP5F1E and ATP5PB and ATP5MC1 and ATP5ME and ATP5PF and ATP5PO and ATP5MF) or (ATP5PD and ATP5MG and ATP5MGL and DMAC2L and NSF and ATP5F1A and ATP5F1B and ATP5F1C and ATP5F1D and ATP5F1E and ATP5PB and ATP5MC1 and ATP5ME and ATP5PF and ATP5PO and ATP5MF) or (ATP5PD and ATP5MG and ATP5MGL and DMAC2L and NSF and ATP5F1A and ATP5F1B and ATP5F1C and ATP5F1D and ATP5F1E and ATP5PB and ATP5MC1 and ATP5ME and ATP5PF and ATP5PO and ATP5MF) or (ATP5PD and ATP5MG and ATP5MGL and DMAC2L and NSF and ATP5F1A and ATP5F1B and ATP5F1C and ATP5F1D and ATP5F1E and ATP5PB and ATP5MC1 and ATP5ME and ATP5PF and ATP5PO and ATP5MF) or (ATP5PD and ATP5MG and ATP5MGL and DMAC2L and NSF and ATP5F1A and ATP5F1B and ATP5F1C and ATP5F1D and ATP5F1E and ATP5PB and ATP5MC1 and ATP5ME and ATP5PF and ATP5PO and ATP5MF) or (ATP5PD and ATP5MG and ATP5MGL and DMAC2L and NSF and ATP5F1A and ATP5F1B and ATP5F1C and ATP5F1D and ATP5F1E and ATP5PB and ATP5MC1 and ATP5ME and ATP5PF and ATP5PO and ATP5MF) or (ATP5PD and ATP5MG and ATP5MGL and DMAC2L and NSF and ATP5F1A and ATP5F1B and ATP5F1C and ATP5F1D and ATP5F1E and ATP5PB and ATP5MC1 and ATP5ME and ATP5PF and ATP5PO and ATP5MF) or (ATP5PD and ATP5MG and ATP5MGL and DMAC2L and NSF and ATP5F1A and ATP5F1B and ATP5F1C and ATP5F1D and ATP5F1E and ATP5PB and ATP5MC1 and ATP5ME and ATP5PF and ATP5PO and ATP5MF) or (ATP5PD and ATP5MG and ATP5MGL and DMAC2L and NSF and ATP5F1A and ATP5F1B and ATP5F1C and ATP5F1D and ATP5F1E and ATP5PB and ATP5MC1 and ATP5ME and ATP5PF and ATP5PO and ATP5MF) or (ATP5PD and ATP5MG and ATP5MGL and DMAC2L and NSF and ATP5F1A and ATP5F1B and ATP5F1C and ATP5F1D and ATP5F1E and ATP5PB and ATP5MC1 and ATP5ME and ATP5PF and ATP5PO and ATP5MF) or (ATP5PD and ATP5MG and ATP5MGL and DMAC2L and NSF and ATP5F1A and ATP5F1B and ATP5F1C and ATP5F1D and ATP5F1E and ATP5PB and ATP5MC1 and ATP5ME and ATP5PF and ATP5PO and ATP5MF) or (ATP5PD and ATP5MG and ATP5MGL and DMAC2L and NSF and ATP5F1A and ATP5F1B and ATP5F1C and ATP5F1D and ATP5F1E and ATP5PB and ATP5MC1 and ATP5ME and ATP5PF and ATP5PO and ATP5MF) or (ATP5PD and ATP5MG and ATP5MGL and DMAC2L and NSF and ATP5F1A and ATP5F1B and ATP5F1C and ATP5F1D and ATP5F1E and ATP5PB and ATP5MC1 and ATP5ME and ATP5PF and ATP5PO and ATP5MF) or (ATP5PD and ATP5MG and ATP5MGL and DMAC2L and NSF and ATP5F1A and ATP5F1B and ATP5F1C and ATP5F1D and ATP5F1E and ATP5PB and ATP5MC1 and ATP5ME and ATP5PF and ATP5PO and ATP5MF) or (ATP5PD and ATP5MG and ATP5MGL and DMAC2L and NSF and ATP5F1A and ATP5F1B and ATP5F1C and ATP5F1D and ATP5F1E and ATP5PB and ATP5MC1 and ATP5ME and ATP5PF and ATP5PO and ATP5MF) or (ATP5PD and ATP5MG and ATP5MGL and DMAC2L and NSF and ATP5F1A and ATP5F1B and ATP5F1C and ATP5F1D and ATP5F1E and ATP5PB and ATP5MC1 and ATP5ME and ATP5PF and ATP5PO and ATP5MF) or (ATP5PD and ATP5MG and ATP5MGL and DMAC2L and NSF and ATP5F1A and ATP5F1B and ATP5F1C and ATP5F1D and ATP5F1E and ATP5PB and ATP5MC2 and ATP5ME and ATP5PF and ATP5PO and ATP5MF) or (ATP5PD and ATP5MG and ATP5MGL and DMAC2L and NSF and ATP5F1A and ATP5F1B and ATP5F1C and ATP5F1D and ATP5F1E and ATP5PB and ATP5MC2 and ATP5ME and ATP5PF and ATP5PO and ATP5MF) or (ATP5PD and ATP5MG and ATP5MGL and DMAC2L and NSF and ATP5F1A and ATP5F1B and ATP5F1C and ATP5F1D and ATP5F1E and ATP5PB and ATP5MC2 and ATP5ME and ATP5PF and ATP5PO and ATP5MF) or (ATP5PD and ATP5MG and ATP5MGL and DMAC2L and NSF and ATP5F1A and ATP5F1B and ATP5F1C and ATP5F1D and ATP5F1E and ATP5PB and ATP5MC2 and ATP5ME and ATP5PF and ATP5PO and ATP5MF) or (ATP5PD and ATP5MG and ATP5MGL and DMAC2L and NSF and ATP5F1A and ATP5F1B and ATP5F1C and ATP5F1D and ATP5F1E and ATP5PB and ATP5MC2 and ATP5ME and ATP5PF and ATP5PO and ATP5MF) or (ATP5PD and ATP5MG and ATP5MGL and DMAC2L and NSF and ATP5F1A and ATP5F1B and ATP5F1C and ATP5F1D and ATP5F1E and ATP5PB and ATP5MC2 and ATP5ME and ATP5PF and ATP5PO and ATP5MF) or (ATP5PD and ATP5MG and ATP5MGL and DMAC2L and NSF and ATP5F1A and ATP5F1B and ATP5F1C and ATP5F1D and ATP5F1E and ATP5PB and ATP5MC2 and ATP5ME and ATP5PF and ATP5PO and ATP5MF) or (ATP5PD and ATP5MG and ATP5MGL and DMAC2L and NSF and ATP5F1A and ATP5F1B and ATP5F1C and ATP5F1D and ATP5F1E and ATP5PB and ATP5MC2 and ATP5ME and ATP5PF and ATP5PO and ATP5MF) or (ATP5PD and ATP5MG and ATP5MGL and DMAC2L and NSF and ATP5F1A and ATP5F1B and ATP5F1C and ATP5F1D and ATP5F1E and ATP5PB and ATP5MC2 and ATP5ME and ATP5PF and ATP5PO and ATP5MF) or (ATP5PD and ATP5MG and ATP5MGL and DMAC2L and NSF and ATP5F1A and ATP5F1B and ATP5F1C and ATP5F1D and ATP5F1E and ATP5PB and ATP5MC2 and ATP5ME and ATP5PF and ATP5PO and ATP5MF) or (ATP5PD and ATP5MG and ATP5MGL and DMAC2L and NSF and ATP5F1A and ATP5F1B and ATP5F1C and ATP5F1D and ATP5F1E and ATP5PB and ATP5MC2 and ATP5ME and ATP5PF and ATP5PO and ATP5MF) or (ATP5PD and ATP5MG and ATP5MGL and DMAC2L and NSF and ATP5F1A and ATP5F1B and ATP5F1C and ATP5F1D and ATP5F1E and ATP5PB and ATP5MC2 and ATP5ME and ATP5PF and ATP5PO and ATP5MF) or (ATP5PD and ATP5MG and ATP5MGL and DMAC2L and NSF and ATP5F1A and ATP5F1B and ATP5F1C and ATP5F1D and ATP5F1E and ATP5PB and ATP5MC2 and ATP5ME and ATP5PF and ATP5PO and ATP5MF) or (ATP5PD and ATP5MG and ATP5MGL and DMAC2L and NSF and ATP5F1A and ATP5F1B and ATP5F1C and ATP5F1D and ATP5F1E and ATP5PB and ATP5MC2 and ATP5ME and ATP5PF and ATP5PO and ATP5MF) or (ATP5PD and ATP5MG and ATP5MGL and DMAC2L and NSF and ATP5F1A and ATP5F1B and ATP5F1C and ATP5F1D and ATP5F1E and ATP5PB and ATP5MC2 and ATP5ME and ATP5PF and ATP5PO and ATP5MF) or (ATP5PD and ATP5MG and ATP5MGL and DMAC2L and NSF and ATP5F1A and ATP5F1B and ATP5F1C and ATP5F1D and ATP5F1E and ATP5PB and ATP5MC2 and ATP5ME and ATP5PF and ATP5PO and ATP5MF) or (ATP5PD and ATP5MG and ATP5MGL and DMAC2L and NSF and ATP5F1A and ATP5F1B and ATP5F1C and ATP5F1D and ATP5F1E and ATP5PB and ATP5MC2 and ATP5ME and ATP5PF and ATP5PO and ATP5MF) or (ATP5PD and ATP5MG and ATP5MGL and DMAC2L and NSF and ATP5F1A and ATP5F1B and ATP5F1C and ATP5F1D and ATP5F1E and ATP5PB and ATP5MC2 and ATP5ME and ATP5PF and ATP5PO and ATP5MF) or (ATP5PD and ATP5MG and ATP5MGL and DMAC2L and NSF and ATP5F1A and ATP5F1B and ATP5F1C and ATP5F1D and ATP5F1E and ATP5PB and ATP5MC2 and ATP5ME and ATP5PF and ATP5PO and ATP5MF) or (ATP5PD and ATP5MG and ATP5MGL and DMAC2L and NSF and ATP5F1A and ATP5F1B and ATP5F1C and ATP5F1D and ATP5F1E and ATP5PB and ATP5MC2 and ATP5ME and ATP5PF and ATP5PO and ATP5MF) or (ATP5PD and ATP5MG and ATP5MGL and DMAC2L and NSF and ATP5F1A and ATP5F1B and ATP5F1C and ATP5F1D and ATP5F1E and ATP5PB and ATP5MC2 and ATP5ME and ATP5PF and ATP5PO and ATP5MF) or (ATP5PD and ATP5MG and ATP5MGL and DMAC2L and NSF and ATP5F1A and ATP5F1B and ATP5F1C and ATP5F1D and ATP5F1E and ATP5PB and ATP5MC2 and ATP5ME and ATP5PF and ATP5PO and ATP5MF) or (ATP5PD and ATP5MG and ATP5MGL and DMAC2L and NSF and ATP5F1A and ATP5F1B and ATP5F1C and

Subsystem: Oxidative Phosphorylation